Cardiolipin Biosynthesis CL(12:0/14:1(11Z)/18:0/22:1(11Z)) (SMP0005683, PW006481)

Organism: Saccharomyces cerevisiae
Category: Metabolic

Description:
The biosynthesis of cardiolipin (CL) begins in the endoplasmic reticulum. Glycerone phosphate interacts with an NADPH resulting in the release of NADP and glycerol 3-phosphate. Glycerol 3-phosphate reacts with glycerol-3-phosphate O-acyltransferase resulting in the release of 1-acyl-sn-glycerol 3-phosphate (lysophosphatidic acid or LysoPA). The resulting compound reacts with an acyl-CoA via lysophosphatidate acyltransferase, resulting in the release of a phosphatidic acid (PA or 1,2-diacyl-sn-glycerol 3-phosphate). Phosphatidic acid is transported to the mitochondrial outer membrane. Once in, it gets transported into the mitochondrial inner membrane. The phosphatidic acid reacts with cytidine triphosphate through a phosphatidate cytidyltransferase resulting in the release of a CDP-diacylglycerol (CDP-DG). The resulting compound reacts with a glycerol 3-phosphate through a CDP-diacylglycerol-glycerol-3-phosphate 3-phosphatidyltransferase resulting in the release of cytidine monophosphate and phosphatidylglycerophosphate (PGP). PGP reacts with phosphatidylglycerophosphatase GEP4 resulting in the release of phosphatidylglycerol (PG). PG reacts with a CDP-DG through a cardiolipin synthase resulting in the release of CL and cytidine monophosphate. Cardiolipin remodelling begins with the removal of an acyl chain to form 1-monolysocardiolipin (1-MLCL) via the lipase Cld1p. This is followed by the enzyme Taz1p transferring an acyl chain from a phospholipid (e.g. phosphatidylcholine) to reform cardiolipin.

Proteins:
Glycerol-3-phosphate O-acyltransferase 2 (GPT2, P36148); Glycerol-3-phosphate O-acyltransferase 1 (SCT1, P32784); acyl-CoA:lyso-phospholipid acyltransferase (ALE1, Q08548); Probable 1-acyl-sn-glycerol-3-phosphate acyltransferase (SLC1, P33333); Lipase 4 (TGL4, P36165); Lysophosphatidic acid:oleoyl-CoA acyltransferase 1 (LOA1, Q06508); Lipase 5 (TGL5, Q12043); CDP-diacylglycerol--glycerol-3-phosphate 3-phosphatidyltransferase (PGS1, P25578); Phosphatidate cytidylyltransferase, mitochondrial (TAM41, P53230); Phosphatidylglycerophosphatase GEP4, mitochondrial (GEP4, P38812); Protein UPS1, mitochondrial (UPS1, Q05776); Mitochondrial distribution and morphology protein 34 (MDM34, P53083); Phosphatidate cytidylyltransferase (CDS1, P38221); Mitochondrial distribution and morphology protein 35 (MDM35, O60200); Maintenance of mitochondrial morphology protein 1 (MMM1, P41800); Mitochondrial distribution and morphology protein 10 (MDM10, P18409); Mitochondrial distribution and morphology protein 12 (MDM12, Q92328); Cardiolipin synthase (CMP-forming) (CRD1, Q07560); lipase Cldp1 (CENPK1137D_3078, N1P9W4); transacylase Taz1p (CENPK1137D_1833, N1NWI7)

Metabolites:
(2E)-Hexadecenoyl-CoA; 1-MLCL(0:0/16:0/16:0/16:0); 1-palmitoylglycerol 3-phosphate; 2-MLCL(16:0/16:0/16:0/0:0); CDP-DG(12:0/14:1(11Z)); CDP-DG(16:0/16:0); CL(12:0/14:1(11Z)/18:0/22:1(11Z)); Coenzyme A; Cytidine monophosphate; Cytidine triphosphate; Glycerol 3-phosphate; Glycerone phosphate; Hydrogen Ion; NADP; NADPH; PA(12:0/14:1(11Z)); PG(16:0/16:0); PGP(16:0/16:0); Palmityl-CoA; Phosphate; Pyrophosphate; Water

Steps:
1. Hydrogen Ion + Glycerone phosphate + NADPH => NADP + Glycerol 3-phosphate
2. (2E)-Hexadecenoyl-CoA + Glycerol 3-phosphate => Coenzyme A + 1-palmitoylglycerol 3-phosphate; catalysed by Glycerol-3-phosphate O-acyltransferase (GPT2, SCT1)
3. Palmityl-CoA + 1-palmitoylglycerol 3-phosphate => Coenzyme A + PA(12:0/14:1(11Z)); catalysed by oleoyl-CoA: lysophosphatidate acyltransferase (LOA1, ALE1, TGL4, SLC1, TGL5)
4. Transport: PA(12:0/14:1(11Z)) [Endoplasmic Reticulum] => PA(12:0/14:1(11Z)) [Mitochondrial Outer Membrane]; transporter: ERMES COMPLEX (MMM1, MDM12, MDM10, MDM34)
5. Transport: PA(12:0/14:1(11Z)) [Mitochondrial Outer Membrane] => PA(12:0/14:1(11Z)) [Inner Membrane]; transporter: Ups1/Mdm35p heterodimer (UPS1, MDM35)
6. PA(12:0/14:1(11Z)) + Cytidine triphosphate + Hydrogen Ion => CDP-DG(12:0/14:1(11Z)) + Pyrophosphate; catalysed by Phosphatidate cytidylyltransferase (CDS1, TAM41); EC 2.7.7.41
7. CDP-DG(12:0/14:1(11Z)) + Glycerol 3-phosphate => Cytidine monophosphate + PGP(16:0/16:0) + Hydrogen Ion; catalysed by CDP-diacylglycerol--glycerol-3-phosphate 3-phosphatidyltransferase (PGS1); EC 2.7.8.5
8. Water + PGP(16:0/16:0) => PG(16:0/16:0) + Phosphate; catalysed by Phosphatidylglycerophosphatase GEP4, mitochondrial (GEP4); EC 3.1.3.27
9. PG(16:0/16:0) + CDP-DG(16:0/16:0) => Cytidine monophosphate + CL(12:0/14:1(11Z)/18:0/22:1(11Z)) + Hydrogen Ion; catalysed by Cardiolipin synthase (CMP-forming) (CRD1); EC 2.7.8.41
10. CL(12:0/14:1(11Z)/18:0/22:1(11Z)) => CL(12:0/14:1(11Z)/18:0/22:1(11Z)) (the change is not specified)
11. CL(12:0/14:1(11Z)/18:0/22:1(11Z)) => 1-MLCL(0:0/16:0/16:0/16:0); catalysed by lipase Cldp1 (CENPK1137D_3078)
12. 1-MLCL(0:0/16:0/16:0/16:0) => 2-MLCL(16:0/16:0/16:0/0:0)
13. 2-MLCL(16:0/16:0/16:0/0:0) => 2-MLCL(16:0/16:0/16:0/0:0) (the change is not specified)
14. 2-MLCL(16:0/16:0/16:0/0:0) => CL(12:0/14:1(11Z)/18:0/22:1(11Z)); catalysed by transacylase Taz1p (CENPK1137D_1833)